Nucleotide metabolism - Flavobacterium keumense
KEGG pathway fke01232
Organism: Flavobacterium keumense (Prokaryotes > Bacteria > Bacteroidota > Flavobacterium)
Projected from a reference pathway through KEGG orthologs, so not all of it need apply to this organism.
Only part of this genome's gene assignments is listed here.
Class: Pathway map

Deoxyribonucleotide biosynthesis, ADP/GDP/CDP/UDP => dATP/dGTP/dCTP/dUTP (module M00053, complete in this genome):
Step 1: ADP => dADP. dADP + Thioredoxin disulfide + H2O <=> Thioredoxin + ADP (R02017, EC 1.17.4.1). Catalysed by ribonucleoside-diphosphate reductase alpha chain: MG292_01610; ribonucleoside-diphosphate reductase beta chain: MG292_01615.
Step 2: dADP <=> dATP. ATP + dADP <=> ADP + dATP (R01137, EC 2.7.4.6). Catalysed by nucleoside-diphosphate kinase: MG292_07195.
Step 3: New starting compound: GDP => dGDP. dGDP + Thioredoxin disulfide + H2O <=> GDP + Thioredoxin (R02019, EC 1.17.4.1). Catalysed by ribonucleoside-diphosphate reductase alpha chain: MG292_01610; ribonucleoside-diphosphate reductase beta chain: MG292_01615.
Step 4: dGDP <=> dGTP. ATP + dGDP <=> ADP + dGTP (R01857, EC 2.7.4.6). Catalysed by nucleoside-diphosphate kinase: MG292_07195.
Step 5: New starting compound: CDP => dCDP. dCDP + Thioredoxin disulfide + H2O <=> Thioredoxin + CDP (R02024, EC 1.17.4.1). Catalysed by ribonucleoside-diphosphate reductase alpha chain: MG292_01610; ribonucleoside-diphosphate reductase beta chain: MG292_01615.
Step 6: dCDP <=> dCTP. ATP + dCDP <=> ADP + dCTP (R02326, EC 2.7.4.6). Catalysed by nucleoside-diphosphate kinase: MG292_07195.
Step 7: New starting compound: UDP <=> dUDP. dUDP + Thioredoxin disulfide + H2O <=> Thioredoxin + UDP (R02018, EC 1.17.4.1). Catalysed by ribonucleoside-diphosphate reductase alpha chain: MG292_01610; ribonucleoside-diphosphate reductase beta chain: MG292_01615.
Step 8: dUDP <=> dUTP. ATP + dUDP <=> ADP + dUTP (R02331, EC 2.7.4.6). Catalysed by nucleoside-diphosphate kinase: MG292_07195.

Guanine ribonucleotide biosynthesis, IMP => GDP,GTP (module M00050, complete in this genome):
Step 1: IMP => Xanthosine 5'-phosphate. IMP + NAD+ + H2O <=> Xanthosine 5'-phosphate + NADH + H+ (R01130, EC 1.1.1.205). Catalysed by IMP dehydrogenase: guaB (MG292_06395).
Step 2: Xanthosine 5'-phosphate => GMP. ATP + Xanthosine 5'-phosphate + Ammonia <=> AMP + Diphosphate + GMP (R01230, EC 6.3.5.2). Catalysed by GMP synthase (glutamine-hydrolysing): guaA (MG292_05980). Alternatively: ATP + Xanthosine 5'-phosphate + L-Glutamine + H2O <=> AMP + Diphosphate + GMP + L-Glutamate (R01231, EC 6.3.5.2). Catalysed by GMP synthase (glutamine-hydrolysing): guaA.
Step 3: GMP <=> GDP. ATP + GMP <=> ADP + GDP (R00332, EC 2.7.4.8). Catalysed by guanylate kinase: gmk (MG292_02135).
Step 4: GDP <=> GTP. ATP + GDP <=> ADP + GTP (R00330, EC 2.7.4.6). Catalysed by nucleoside-diphosphate kinase: MG292_07195.

Pyrimidine ribonucleotide biosynthesis, UMP => UDP/UTP,CDP/CTP (module M00052, complete in this genome):
Step 1: UMP <=> UDP. ATP + UMP <=> ADP + UDP (R00158, EC 2.7.4.22). Catalysed by uridylate kinase: pyrH (MG292_01955).
Step 2: UDP <=> UTP. ATP + UDP <=> ADP + UTP (R00156, EC 2.7.4.6). Catalysed by nucleoside-diphosphate kinase: MG292_07195.
Step 3: UTP => CTP. ATP + UTP + Ammonia <=> ADP + Orthophosphate + CTP (R00571, EC 6.3.4.2). Catalysed by CTP synthase: MG292_05995. Alternatively: ATP + UTP + L-Glutamine + H2O <=> ADP + Orthophosphate + CTP + L-Glutamate (R00573, EC 6.3.4.2). Catalysed by CTP synthase: MG292_05995.
Step 4: CTP <=> CDP. ATP + CDP <=> ADP + CTP (R00570, EC 2.7.4.6). Catalysed by nucleoside-diphosphate kinase: MG292_07195.

Adenine ribonucleotide biosynthesis, IMP => ADP,ATP (module M00049, complete in this genome):
Step 1: IMP => N6-(1,2-Dicarboxyethyl)-AMP. GTP + IMP + L-Aspartate <=> GDP + Orthophosphate + N6-(1,2-Dicarboxyethyl)-AMP (R01135, EC 6.3.4.4). Catalysed by adenylosuccinate synthase: MG292_11175.
Step 2: N6-(1,2-Dicarboxyethyl)-AMP => AMP. N6-(1,2-Dicarboxyethyl)-AMP <=> Fumarate + AMP (R01083, EC 4.3.2.2). Catalysed by adenylosuccinate lyase: purB (MG292_06400).
Step 3: AMP <=> ADP. ATP + AMP <=> 2 ADP (R00127, EC 2.7.4.3). Catalysed by adenylate kinase: MG292_05310.
Step 4: ADP <=> ATP. ATP + NDP <=> ADP + Nucleoside triphosphate (R00331, EC 2.7.4.6). Catalysed by nucleoside-diphosphate kinase: MG292_07195.

Pyrimidine deoxyribonucleotide biosynthesis, UDP => dTTP (module M00938, partly present):
Step 1: UDP <=> dUDP. Reaction R02018 (MG292_01610, MG292_01615), as in step 7 of module M00053.
Step 2: dUDP <=> dUTP. Reaction R02331 (MG292_07195), as in step 8 of module M00053.
Step 3: dUTP => dUMP. dUTP + H2O <=> dUMP + Diphosphate (R02100, EC 3.6.1.23). Catalysed by dUTP diphosphatase: dut (MG292_03080).
Step 4: dUMP => dTMP. dUMP + 5,10-Methylenetetrahydrofolate <=> Dihydrofolate + dTMP (R02101, EC 2.1.1.45). Catalysed by thymidylate synthase: MG292_04790.
Step 5: dTMP => dTDP. Reaction R02094.
Step 6: dTDP <=> dTTP. ATP + dTDP <=> ADP + dTTP (R02093, EC 2.7.4.6). Catalysed by nucleoside-diphosphate kinase: MG292_07195.

Further reactions:
* IMP => Inosine. IMP + H2O <=> Inosine + Orthophosphate (R01126, EC 3.1.3.5). Catalysed by 5'-nucleotidase: MG292_09050.
* AMP => Adenosine. AMP + H2O <=> Adenosine + Orthophosphate (R00183, EC 3.1.3.5). Catalysed by 5'-nucleotidase: MG292_09050.
* GMP => Guanosine. GMP + H2O <=> Guanosine + Orthophosphate (R01227, EC 3.1.3.5). Catalysed by 5'-nucleotidase: MG292_09050.
* dGTP => Deoxyguanosine. dGTP + H2O <=> Deoxyguanosine + Triphosphate (R01856, EC 3.1.5.1). Catalysed by dGTPase: MG292_01860.
* dGMP => Deoxyguanosine. dGMP + H2O <=> Deoxyguanosine + Orthophosphate (R01968, EC 3.1.3.5). Catalysed by 5'-nucleotidase: MG292_09050.
* dGMP <=> dGDP. ATP + dGMP <=> ADP + dGDP (R02090, EC 2.7.4.8). Catalysed by guanylate kinase: gmk.
* Uracil => UMP. UMP + Diphosphate <=> Uracil + 5-Phospho-alpha-D-ribose 1-diphosphate (R00966, EC 2.4.2.9). Catalysed by uracil phosphoribosyltransferase: upp (MG292_02990); pyrimidine operon attenuation protein / uracil phosphoribosyltransferase: MG292_06955, pyrR (MG292_08290).
* UMP => Uridine. UMP + H2O <=> Uridine + Orthophosphate (R00963, EC 3.1.3.5). Catalysed by 5'-nucleotidase: MG292_09050.
* Uridine => UMP. ATP + Uridine <=> ADP + UMP (R00964, EC 2.7.1.48). Catalysed by uridine kinase: udk (MG292_00025).
* Uridine => UMP. GTP + Uridine <=> GDP + UMP (R00968, EC 2.7.1.48). Catalysed by uridine kinase: udk.
* Uridine <=> Uracil. Uridine + Orthophosphate <=> Uracil + alpha-D-Ribose 1-phosphate (R01876, EC 2.4.2.3). Catalysed by uridine phosphorylase: MG292_08490.
* CMP => Cytidine. CMP + H2O <=> Cytidine + Orthophosphate (R00511, EC 3.1.3.5). Catalysed by 5'-nucleotidase: MG292_09050.
* Cytidine => CMP. ATP + Cytidine <=> ADP + CMP (R00513, EC 2.7.1.48). Catalysed by uridine kinase: udk.
* CMP <=> CDP. ATP + CMP <=> ADP + CDP (R00512, EC 2.7.4.25). Catalysed by CMP/dCMP kinase: cmk (MG292_09325).
* Cytidine => CMP. GTP + Cytidine <=> GDP + CMP (R00517, EC 2.7.1.48). Catalysed by uridine kinase: udk.
* Cytidine => Uridine. Cytidine + H2O <=> Uridine + Ammonia (R01878, EC 3.5.4.5). Catalysed by cytidine deaminase: MG292_05135.
* dCMP => dUMP. dCMP + H2O <=> dUMP + Ammonia (R01663, EC 3.5.4.12). Catalysed by dCMP deaminase: MG292_01640.
* dUMP => Deoxyuridine. dUMP + H2O <=> Deoxyuridine + Orthophosphate (R02102, EC 3.1.3.5). Catalysed by 5'-nucleotidase: MG292_09050.
* Deoxyuridine => dUMP. ATP + Deoxyuridine <=> ADP + dUMP (R02099, EC 2.7.1.21). Catalysed by thymidine kinase: MG292_02005.
* dCMP => Deoxycytidine. dCMP + H2O <=> Deoxycytidine + Orthophosphate (R01664, EC 3.1.3.5). Catalysed by 5'-nucleotidase: MG292_09050.
* Deoxycytidine => dCMP. ATP + Deoxycytidine <=> ADP + dCMP (R01666, EC 2.7.1.74). Catalysed by deoxyadenosine/deoxycytidine kinase: MG292_04830.
* dCMP <=> dCDP. ATP + dCMP <=> ADP + dCDP (R01665, EC 2.7.4.25). Catalysed by CMP/dCMP kinase: cmk.
* Deoxycytidine => Deoxyuridine. Deoxycytidine + H2O <=> Deoxyuridine + Ammonia (R02485, EC 3.5.4.5). Catalysed by cytidine deaminase: MG292_05135.
* dTMP => Thymidine. dTMP + H2O <=> Thymidine + Orthophosphate (R01569, EC 3.1.3.5). Catalysed by 5'-nucleotidase: MG292_09050.
* Thymidine => dTMP. ATP + Thymidine <=> ADP + dTMP (R01567, EC 2.7.1.21). Catalysed by thymidine kinase: MG292_02005.
* Xanthosine 5'-phosphate => Xanthosine. Xanthosine 5'-phosphate + H2O <=> Xanthosine + Orthophosphate (R02719, EC 3.1.3.5). Catalysed by 5'-nucleotidase: MG292_09050.
* XTP => Xanthosine 5'-phosphate. XTP + H2O <=> Xanthosine 5'-phosphate + Diphosphate (R02720, EC 3.6.1.66). Catalysed by XTP/dITP diphosphohydrolase: MG292_06080.
* dIDP <=> dITP. ATP + dIDP <=> ADP + dITP (R03530, EC 2.7.4.6). Catalysed by nucleoside-diphosphate kinase: MG292_07195.
* dITP => 2'-Deoxyinosine 5'-phosphate. dITP + H2O <=> 2'-Deoxyinosine 5'-phosphate + Diphosphate (R03531, EC 3.6.1.66). Catalysed by XTP/dITP diphosphohydrolase: MG292_06080.
* 2'-Deoxyinosine 5'-phosphate => Deoxyinosine. 2'-Deoxyinosine 5'-phosphate + H2O <=> Deoxyinosine + Orthophosphate (R12958, EC 3.1.3.5). Catalysed by 5'-nucleotidase: MG292_09050.
* IDP <=> ITP. ATP + IDP <=> ADP + ITP (R00722, EC 2.7.4.6). Catalysed by nucleoside-diphosphate kinase: MG292_07195.
* dAMP <=> dADP. ATP + dAMP <=> ADP + dADP (R01547, EC 2.7.4.3). Catalysed by adenylate kinase: MG292_05310.
* dAMP => Deoxyadenosine. dAMP + H2O <=> Deoxyadenosine + Orthophosphate (R02088, EC 3.1.3.5). Catalysed by 5'-nucleotidase: MG292_09050.
* Deoxyadenosine => dAMP. ATP + Deoxyadenosine <=> ADP + dAMP (R02089, EC 2.7.1.76). Catalysed by deoxyadenosine/deoxycytidine kinase: MG292_04830.

Modules complete in this genome:
* Adenine ribonucleotide biosynthesis, IMP => ADP,ATP (M00049)
* Guanine ribonucleotide biosynthesis, IMP => GDP,GTP (M00050)
* Pyrimidine ribonucleotide biosynthesis, UMP => UDP/UTP,CDP/CTP (M00052)
* Deoxyribonucleotide biosynthesis, ADP/GDP/CDP/UDP => dATP/dGTP/dCTP/dUTP (M00053)
